Citric acid cycle in Acinetobacter baumannii NIPH 2061
Subsystem of AGORA2 Acinetobacter baumannii NIPH 2061, a genome-scale metabolic model of Acinetobacter baumannii NIPH 2061, version 2.01. It holds 19 reactions and 22 genes.

1. succinate dehyrdogenase (SUCD4), EC 1.3.99.1
   FADH2 + Ubiquinone-8 <-> FAD + Ubiquinol-8  (cytosol)
   Genes: (F977_RS19315 and F977_RS19320) or F977_RS19330 or F977_RS19325

2. 3-Carboxy-1-hydroxypropyl-ThPP:lipoamide (3CARLPDH), EC 1.2.4.2
   3-Carboxy-1-hydroxypropyl-ThPP + lipoamide <-> S-Succinyldihydrolipoamide + Thiamine diphosphate  (cytosol)
   Genes: 1217645.3.2952_13.peg or 1217645.3.2953_12.peg or 1217645.3.2954_11.peg

3. 2-oxoglutarate dehydrogenase (r0163c), EC 1.2.4.2
   2-Oxoglutarate + H+ + Thiamine diphosphate -> 3-Carboxy-1-hydroxypropyl-ThPP + CO2  (cytosol)
   Genes: 1217645.3.2952_13.peg or 1217645.3.2953_12.peg or 1217645.3.2954_11.peg

4. aconitase (half-reaction A, Citrate hydro-lyase) (ACONTa), EC 4.2.1.3
   Citrate <-> cis-Aconitate + H2O  (cytosol)
   Genes: F977_RS16555 or (F977_RS16555 and F977_RS07570)

5. aconitase (half-reaction B, Isocitrate hydro-lyase) (ACONTb), EC 4.2.1.3
   cis-Aconitate + H2O <-> Isocitrate  (cytosol)
   Genes: F977_RS16555 or (F977_RS16555 and F977_RS07570)

6. Isocitrate Dehydrogenase (NADP) (ICDHy), EC 1.1.1.42
   Isocitrate + NADP+ -> 2-Oxoglutarate + CO2 + NADPH  (cytosol)
   Genes: 1217645.3.2757_7.peg or 1217645.3.2759_10.peg or 1217645.3.2759_10.peg

7. Isocitrate lyase (ICL), EC 4.1.3.1
   Isocitrate -> glyoxylate + Succinate  (cytosol)
   Genes: 1217645.3.1077_41.peg

8. succinate dehydrogenase (SUCD1i)
   FAD + Succinate -> FADH2 + Fumarate  (cytosol)

9. fumarate reductase (FRD7), EC 1.3.99.1
   Fumarate + Ubiquinol-8 -> Ubiquinone-8 + Succinate  (cytosol)

10. succinate dehydrogenase (irreversible) (SUCDi), EC 1.3.5.2
   Ubiquinone-8 + Succinate -> Fumarate + Ubiquinol-8  (cytosol)
   Genes: 1217645.3.2958_33.peg or 1217645.3.2959_29.peg

11. Fumarase (FUM), EC 4.2.1.2
   Fumarate + H2O <-> L-malate  (cytosol)
   Genes: 1217645.3.2217_36.peg or 1217645.3.494_34.peg

12. (S)-Malate:FAD oxidoreductase, irreversible (MALFADOi)
   FAD + L-malate -> FADH2 + Oxaloacetate  (cytosol)
   Genes: F977_RS09740

13. citrate synthase (CS), EC 2.3.3.1, 2.3.3.16, 2.3.3.3
   Acetyl-CoA + H2O + Oxaloacetate -> Citrate + CoA + H+  (cytosol)

14. Oxaloacetate synthase, reversible (OAASr), EC 2.3.3.1, 2.3.3.3, 4.1.3.7
   Citrate + CoA + H+ <-> Acetyl-CoA + H2O + Oxaloacetate  (cytosol)
   Genes: 1217645.3.2960.peg

15. Malate Dehydrogenase (MDH), EC 1.1.1.299, 1.1.1.37
   L-malate + NAD+ <-> H+ + NADH + Oxaloacetate  (cytosol)
   Genes: 1217645.3.3224_38.peg

16. malic enzyme (NAD) (ME1), EC 1.1.1.38
   L-malate + NAD+ -> CO2 + NADH + Pyruvate  (cytosol)
   Genes: F977_RS05085

17. succinate dehydrogenase (irreversible) (menaquinone8) (SUCDimq)
   Menaquinone 8 + Succinate -> Fumarate + Menaquinol 8  (cytosol)
   Genes: 1217645.3.2958_33.peg or 1217645.3.2959_29.peg

18. succinyl-CoA synthetase (ADP-forming) (SUCOAS), EC 6.2.1.5
   ATP + CoA + Succinate <-> ADP + phosphate + Succinyl-CoA  (cytosol)
   Genes: 1217645.3.2950_20.peg or 1217645.3.2951_21.peg

19. succinyl-CoA:enzyme N6-(dihydrolipoyl)lysine S-succinyltransferase, irreversible (r0556ci)
   dihydrolipoamide + Succinyl-CoA -> S-Succinyldihydrolipoamide + CoA  (cytosol)
   Genes: 1217645.3.2952_13.peg or 1217645.3.2953_12.peg or 1217645.3.2954_11.peg

Genes: 1217645.3.2952_13.peg, 1217645.3.2953_12.peg, 1217645.3.2954_11.peg, F977_RS16555, F977_RS07570, 1217645.3.2217_36.peg, 1217645.3.494_34.peg, 1217645.3.2757_7.peg, 1217645.3.2759_10.peg, 1217645.3.1077_41.peg, F977_RS09740, 1217645.3.3224_38.peg, F977_RS05085, 1217645.3.2960.peg, F977_RS19315, F977_RS19320, F977_RS19330, F977_RS19325, 1217645.3.2958_33.peg, 1217645.3.2959_29.peg, 1217645.3.2950_20.peg, 1217645.3.2951_21.peg